One subsystem of Acidovorax_sp__Leaf84_SEED_model (roschlec/phdproject), a genome-scale metabolic model of Acidovorax sp. Leaf84: 8 reactions and 12 genes.
The model file names no subsystems; reactions are grouped by the subsystem or pathway that their identifiers have in BiGG, VMH, KEGG or MetaCyc, so a group may be only a fragment of its pathway.

1. Serine-phosphoethanolamine ethanolaminephosphohydrolase, EC 3.1.4.13
   H2O + Serine phosphoethanolamine ⇌ L-Serine + H+ + Phosphoethanolamine  (cytosol_0)
   Genes: fig|1736240.5.peg.2509

2. sn-Glycero-3-phosphocholine glycerophosphohydrolase, EC 3.1.4.2, 3.1.4.46
   H2O + Glycerophosphocholine → H+ + Glycerol-3-phosphate + Choline  (cytosol_0)
   Genes: fig|1736240.5.peg.639 or fig|1736240.5.peg.5273 or fig|1736240.5.peg.2305 or fig|1736240.5.peg.456

3. sn-Glycerol-3-phosphate:NADP+ 2-oxidoreductase, EC 1.1.1.94
   NADP + Glycerol-3-phosphate ⇌ NADPH + H+ + Glycerone-phosphate  (cytosol_0)
   Genes: fig|1736240.5.peg.3307 or fig|1736240.5.peg.3307

4. sn-Glycerol-3-phosphate:NAD+ 2-oxidoreductase, EC 1.1.1.8, 1.1.1.94
   NAD + Glycerol-3-phosphate ⇌ NADH + H+ + Glycerone-phosphate  (cytosol_0)
   Genes: fig|1736240.5.peg.3307 or fig|1736240.5.peg.3307

5. sn-Glycerol-3-phosphate:(acceptor) 2-oxidoreductase, EC 1.1.5.3, 1.1.99.5
   FAD + H+ + Glycerol-3-phosphate ⇌ Glycerone-phosphate + FADH2  (cytosol_0)
   Genes: fig|1736240.5.peg.4033

6. Phosphatidylcholine:sterol O-acyltransferase, EC 2.3.1.43
   Sterol + Lecithin ⇌ 2-Lysolecithin + Steryl ester  (cytosol_0)
   Genes: fig|1736240.5.peg.3332

7. sn-Glycero-3-phosphoethanolamine glycerophosphohydrolase, EC 3.1.4.2, 3.1.4.46
   H2O + Glycerophosphoethanolamine → H+ + Glycerol-3-phosphate + Aminoethanol  (cytosol_0)
   Genes: fig|1736240.5.peg.456 or fig|1736240.5.peg.2305 or fig|1736240.5.peg.639 or fig|1736240.5.peg.5273

8. ethanolamine ammonia lyase acetaldehyde forming, EC 4.3.1.7
   Aminoethanol → NH3 + Acetaldehyde  (cytosol_0)
   Genes: fig|1736240.5.peg.1204 or fig|1736240.5.peg.1205 or (fig|1736240.5.peg.603 or fig|1736240.5.peg.3477)

Subsystem: Glycerophospholipid metabolism